AGORA2 Staphylococcus aureus A8117: Heme synthesis
Organism: Staphylococcus aureus A8117
10 reactions and 10 genes.

1. glutamate-1-semialdehyde aminotransferase (G1SAT), EC 5.4.3.8
   L-Glutamate 1-semialdehyde <=> 5-Amino-4-oxopentanoate  (cytosol)
   Genes: SGAG_RS13415 or SGAG_RS06840
   MetaNetX MNXR2422

2. Porphobilinogen Synthase (PPBNGS), EC 4.2.1.24
   2 5-Amino-4-oxopentanoate => 2 H2O + H+ + Porphobilinogen  (cytosol)
   Genes: SGAG_RS06845
   Rhea 24067; KEGG R00036; MetaNetX MNXR103095

3. Hydroxymethylbilane Synthase (HMBS), EC 2.5.1.61, 4.3.1.8
   H2O + 4 Porphobilinogen => Hydroxymethylbilane + 4 Ammonium  (cytosol)
   Genes: SGAG_RS06855
   Rhea 13188; KEGG R00084; MetaNetX MNXR100658

4. Uroporphyrinogen-Iii Synthase (UPP3S), EC 4.2.1.75
   Hydroxymethylbilane => H2O + Uroporphyrinogen III  (cytosol)
   Genes: SGAG_RS06850
   KEGG R03165; MetaNetX MNXR105139

5. Uroporphyrinogen Decarboxylase (Uroporphyrinogen Iii) (UPPDC1), EC 4.1.1.37
   4 H+ + Uroporphyrinogen III => 4 CO2 + Coproporphyrinogen III  (cytosol)
   Genes: SGAG_RS16340
   KEGG R03197; MetaNetX MNXR105140

6. Coproporphyrinogen Oxidase (O2 Required) (CPPPGO), EC 1.3.3.3
   Coproporphyrinogen III + 2 H+ + O2 => 2 CO2 + 2 H2O + Protoporphyrinogen IX  (cytosol)
   Genes: SGAG_RS06475
   Rhea 18260; KEGG R03220; MetaNetX MNXR96880

7. protoporphyrin hydrolase (PPPH), EC 1.3.3.4
   3 O2 + 2 Protoporphyrinogen IX => 6 H2O + 2 Protoporphyrin  (cytosol)
   Genes: SGAG_RS16330
   MetaNetX MNXR69777

8. Ferrochelatase, Cytosol (FCLTc)
   Fe2+ + Protoporphyrin => 2 H+ + Protoheme  (cytosol)
   Genes: SGAG_RS16335
   MetaNetX MNXR70157

9. Heme O synthase (HEMEOS), EC 2.5.1.-
   Farnesyl diphosphate + H2O + Protoheme => Heme O + Diphosphate  (cytosol)
   Genes: SGAG_RS11545
   MetaNetX MNXR83103

10. uroporphyrinogen decarboxylase (uroporphyrinogen I) (UPPDC2b), EC 4.1.1.37
   UroporphyrinogenI + 4 H+ => 4 CO2 + Coproporphyrinogen I  (cytosol)
   Genes: SGAG_RS16340
   MetaNetX MNXR5289